One subsystem of Path2Models BMID000000140541, a genome-scale metabolic model of Baumannia cicadellinicola subsp. Homalodisca coagulata: 26 reactions and 23 genes.
The model assigns no subsystems; reactions are grouped by the KEGG pathway of their KEGG reaction, so a group may be only a fragment of its pathway. Arrows are two-way because the pipeline did not curate directions.

1. (S)-malate hydro-lyase (fumarate-forming), EC 4.2.1.2
   H2O + fumarate(2-) <-> (S)-malate  (intracellular)
   Genes: BCI_0420 or MetaCyc_GI6Q_420_MONOMER

2. (S)-Malate:(acceptor) oxidoreductase, EC 1.1.5.4, 1.1.99.16
   H(+) + FAD + (S)-malate <-> H(+) + FADH2 + oxaloacetate  (intracellular)
   Genes: BCI_0001

3. ATP:oxaloacetate carboxy-lyase (transphosphorylating;phosphoenolpyruvate-forming), EC 4.1.1.49
   CO(2) + ADP + phosphoenolpyruvate <-> ATP + oxaloacetate  (intracellular)
   Genes: BCI_0013 or MetaCyc_GI6Q_13_MONOMER

4. phosphate:oxaloacetate carboxy-lyase (adding phosphate;phosphoenolpyruvate-forming), EC 4.1.1.31
   H(+) + oxaloacetate + phosphate <-> CO(2) + H2O + phosphoenolpyruvate  (intracellular)
   Genes: BCI_0013

5. pyruvate:thiamin diphosphate acetaldehydetransferase (decarboxylating), EC 1.2.4.1, 2.2.1.6, 4.1.1.1
   H(+) + H(+) + pyruvate + Thiamine diphosphate <-> CO(2) + 2-Hydroxyethyl-ThPP  (intracellular)
   Genes: BCI_0512 or BCI_0510 or BCI_0511 or MetaCyc_GI6Q_512_MONOMER

6. R03270, EC 1.2.4.1
   H(+) + [Dihydrolipoyllysine-residue acetyltransferase] S-acetyldihydrolipoyllysine + Thiamine diphosphate <-> 2-Hydroxyethyl-ThPP + Enzyme N6-(lipoyl)lysine  (intracellular)
   Genes: BCI_0512 or BCI_0510 or BCI_0511

7. enzyme N6-(dihydrolipoyl)lysine:NAD+ oxidoreductase, EC 1.8.1.4
   H(+) + NADH(2-) + Enzyme N6-(lipoyl)lysine <-> dihydrolipoylprotein + NAD(+)  (intracellular)
   Genes: BCI_0510 or BCI_0511 or BCI_0512

8. acetyl-CoA:enzyme N6-(dihydrolipoyl)lysine S-acetyltransferase, EC 2.3.1.12
   dihydrolipoylprotein + acetyl-CoA(4-) <-> CoA + [Dihydrolipoyllysine-residue acetyltransferase] S-acetyldihydrolipoyllysine  (intracellular)
   Genes: BCI_0511 or BCI_0510 or BCI_0512

9. (S)-Lactate:NAD+ oxidoreductase, EC 1.1.1.27
   H(+) + NADH(2-) + pyruvate <-> (S)-lactate + NAD(+)  (intracellular)

10. (S)-malate:NAD+ oxidoreductase (decarboxylating), EC 1.1.1.38, 1.1.1.39, 1.1.1.40, 4.1.1.3
   NAD(+) + (S)-malate <-> NADH(2-) + CO(2) + pyruvate  (intracellular)

11. pyruvate:ferredoxin 2-oxidoreductase (CoA-acetylating), EC 1.2.7.-, 1.2.7.1
   H(+) + CO(2) + reduced ferredoxin + acetyl-CoA(4-) <-> CoA + oxidized ferredoxin + pyruvate  (intracellular)
   Genes: BCI_0510 or BCI_0511 or BCI_0512 or BCI_0419

12. ATP:pyruvate 2-O-phosphotransferase, EC 2.7.1.40
   pyruvate + ATP <-> H(+) + ADP + phosphoenolpyruvate  (intracellular)
   Genes: BCI_0310 or BCI_0007 or MetaCyc_GI6Q_310_MONOMER

13. NTP:pyruvate O2-phosphotransferase, EC 2.7.1.40
   pyruvate + ribonucleoside triphosphate <-> ribonucleoside diphosphate + phosphoenolpyruvate  (intracellular)
   Genes: BCI_0310

14. GTP:oxaloacetate carboxy-lyase (adding GTP;phosphoenolpyruvate-forming), EC 4.1.1.32
   H(+) + oxaloacetate + GTP <-> CO(2) + GDP(2-) + phosphoenolpyruvate  (intracellular)
   Genes: BCI_0013

15. ITP:oxaloacetate carboxy-lyase (adding ITP; phosphoenolpyruvate-forming), EC 4.1.1.32, 4.1.1.49
   H(+) + CO(2) + phosphoenolpyruvate + IDP <-> ITP(3-) + oxaloacetate  (intracellular)
   Genes: BCI_0013

16. (S)-malate:NAD+ oxidoreductase, EC 1.1.1.299, 1.1.1.37, 1.1.1.38
   H(+) + NADH(2-) + oxaloacetate <-> NAD(+) + (S)-malate  (intracellular)

17. (S)-Malate:NADP+ oxidoreductase(oxaloacetate-decarboxylating), EC 1.1.1.38, 1.1.1.39, 1.1.1.40, 4.1.1.3
   CO(2) + pyruvate + NADPH <-> NADP(+) + (S)-malate  (intracellular)

18. (R)-Lactate:NAD+ oxidoreductase, EC 1.1.1.28
   H(+) + NADH(2-) + pyruvate <-> (R)-lactate + NAD(+)  (intracellular)

19. (R)-S-Lactoylglutathione hydrolase, EC 3.1.2.6
   H(+) + (R)-lactate + glutathione <-> (R)-S-lactoylglutathionate(1-) + H2O  (intracellular)
   Genes: BCI_0475 or MetaCyc_GI6Q_475_MONOMER

20. acetaldehyde:NAD+ oxidoreductase (CoA-acetylating), EC 1.2.1.10
   H(+) + NADH(2-) + acetyl-CoA(4-) <-> CoA + acetaldehyde + NAD(+)  (intracellular)

21. ATP:pyruvate,water phosphotransferase, EC 2.7.9.2
   H2O + pyruvate + ATP <-> 2 H(+) + AMP + phosphoenolpyruvate + phosphate  (intracellular)
   Genes: BCI_0310

22. Acetyl-CoA:formate C-acetyltransferase, EC 1.97.1.4, 2.3.1.54
   CoA + pyruvate <-> acetyl-CoA(4-) + formate  (intracellular)
   Genes: BCI_0510 or BCI_0511 or BCI_0512

23. acetyl-CoA:phosphate acetyltransferase, EC 2.3.1.8
   CoA + acetyl phosphate(2-) <-> acetyl-CoA(4-) + phosphate  (intracellular)
   Genes: BCI_0383 or MetaCyc_GI6Q_383_MONOMER

24. Acetyl-CoA:carbon-dioxide ligase (ADP-forming), EC 6.4.1.2
   H(+) + malonyl-CoA(5-) + ADP + phosphate <-> acetyl-CoA(4-) + ATP + bicarbonate  (intracellular)
   Genes: BCI_0051 or BCI_0052 or BCI_0365 or BCI_0539

25. ATP:acetate phosphotransferase, EC 2.7.2.1, 2.7.2.15
   acetyl phosphate(2-) + ADP <-> acetate + ATP  (intracellular)
   Genes: BCI_0382 or MetaCyc_GI6Q_382_MONOMER

26. diphosphate:acetate phosphotransferase, EC 2.7.2.12
   acetyl phosphate(2-) + phosphate <-> diphosphate(3-) + acetate  (intracellular)
   Genes: BCI_0382

Genes: BCI_0512, BCI_0510, BCI_0511, MetaCyc_GI6Q_512_MONOMER, BCI_0310, BCI_0007, MetaCyc_GI6Q_310_MONOMER, BCI_0013, MetaCyc_GI6Q_13_MONOMER, BCI_0420, MetaCyc_GI6Q_420_MONOMER, BCI_0383, MetaCyc_GI6Q_383_MONOMER, BCI_0382, MetaCyc_GI6Q_382_MONOMER, BCI_0475, MetaCyc_GI6Q_475_MONOMER, BCI_0001, BCI_0051, BCI_0052, BCI_0365, BCI_0539, BCI_0419

Subsystem: Pyruvate metabolism